Biotin metabolism - Methanosarcina barkeri 227
KEGG pathway mbar00780
Organism: Methanosarcina barkeri 227 (Prokaryotes > Archaea > Methanobacteriota > Methanosarcina)
Genes are placed on KEGG's reference pathway by orthology. The organism may not use every step.
Class: Metabolism > Metabolism of cofactors and vitamins

Biotin (vitamin H or vitamin B7) is the essential cofactor of biotin-dependent carboxylases, such as pyruvate carboxylase and acetyl-CoA carboxylase. Mammals cannot synthesize biotin, while in bacteria, fungi, and plants it is synthesized from pimelate thioester through different pathways. In E. coli and many organisms, pimelate thioester is derived from malonyl-ACP. The pathway starts with the methylation to malonyl-ACP methyl ester, followed by the fatty acid chain elongation cycle to form pimeloyl-ACP methyl ester, which is then demethylated to form pimeloyl-ACP. Pimeloyl-ACP is converted to biotin through the final four steps in the biotin bicyclic ring assembly, which are conserved among biotin-producing organisms. In B. subtilis, biotin is derived from pimeloyl-ACP formed by oxidative cleavage of long-chain acyl-ACPs. Some bacteria synthesize biotin from pimeloyl-CoA derived from pimelate. Biotin is covalently attached to biotin-dependent carboxylase by biotin protein ligase, also known as holocarboxylase synthase in mammals, to form an active holocarboxylase. After degradation of the biotinylated carboxylase into biocytin, it is further degraded by biotinidase to release free biotin, which is recycled in holocarboxylase synthesis. Biotin is catabolized by beta-oxidation of the valeric acid side chain or oxidation of sulfur in the heterocyclic ring.

## Reactions
- 3-Ketoglutaryl-[acp] methyl ester => 3-Hydroxyglutaryl-[acp] methyl ester. 3-Ketoglutaryl-[acp] methyl ester + NADPH + H+ <=> 3-Hydroxyglutaryl-[acp] methyl ester + NADP+ (R10116, EC 1.1.1.100). Catalysed by 3-oxoacyl-[acyl-carrier protein] reductase: MSBR2_0301, MSBR2_0302.
- 3-Ketopimeloyl-[acp] methyl ester => 3-Hydroxypimeloyl-[acp] methyl ester. 3-Ketopimeloyl-[acp] methyl ester + NADPH + H+ <=> 3-Hydroxypimeloyl-[acp] methyl ester + NADP+ (R10120, EC 1.1.1.100). Catalysed by 3-oxoacyl-[acyl-carrier protein] reductase: MSBR2_0301, MSBR2_0302.
- Biotin => Biotinyl-5'-AMP. ATP + Biotin <=> Diphosphate + Biotinyl-5'-AMP (R01074, EC 6.3.4.15). Catalysed by BirA family transcriptional regulator, biotin operon repressor / biotin---[acetyl-CoA-carboxylase] ligase: MSBR2_2828.
- Biotinyl-5'-AMP => Holo-[carboxylase]. Biotinyl-5'-AMP + Apo-[carboxylase] <=> AMP + Holo-[carboxylase] (R05145, EC 6.3.4.15). Catalysed by BirA family transcriptional regulator, biotin operon repressor / biotin---[acetyl-CoA-carboxylase] ligase: MSBR2_2828.
